A KEGG organism pathway
Organism: Lactococcus lactis subsp. cremoris MG1363 (Prokaryotes > Bacteria > Bacilli > Lactococcus)
Projected from a reference pathway through KEGG orthologs, so not all of it need apply to this organism.

Reaction sequence 1 (genes listed for only part of it):
Step 1: D-Glucose 1-phosphate => UDP-glucose. UTP + D-Glucose 1-phosphate <=> Diphosphate + UDP-glucose (R00289, EC 2.7.7.9). Catalysed by UTP--glucose-1-phosphate uridylyltransferase: galU (llmg_1113).
Step 2: UDP-glucose => Amylose. Reaction R00292. No gene is listed for this step.
Step 3: From the substrate of step 1: D-Glucose 1-phosphate => ADP-glucose. ATP + D-Glucose 1-phosphate <=> Diphosphate + ADP-glucose (R00948, EC 2.7.7.27). Catalysed by glucose-1-phosphate adenylyltransferase: glgD (llmg_1873), glgC (llmg_1874).
Step 4: ADP-glucose => Amylose. ADP-glucose + Amylose <=> ADP + Amylose (R02421, EC 2.4.1.21). Catalysed by starch synthase: glgA (llmg_1872).
Step 5: Amylose <=> Starch (R02110, EC 2.4.1.18). Catalysed by 1,4-alpha-glucan branching enzyme: glgB (llmg_0158).

Further reactions:
* Starch => D-Glucose 1-phosphate. Starch + Orthophosphate <=> Amylose + D-Glucose 1-phosphate (R02111, EC 2.4.1.1). Catalysed by glycogen phosphorylase: glgP (llmg_1871).
* D-Glucose => D-Glucose 6-phosphate. ATP + D-Glucose <=> ADP + D-Glucose 6-phosphate (R00299, EC 2.7.1.2). Catalysed by glucokinase: glk (llmg_2299).
* beta-D-Glucose 1-phosphate <=> D-Glucose 6-phosphate (R11310, EC 5.4.2.6). Catalysed by beta-phosphoglucomutase: pgmB (llmg_0456).
* D-Glucose 6-phosphate <=> D-Fructose 6-phosphate (R00771, EC 5.3.1.9). Catalysed by glucose-6-phosphate isomerase: pgiA (llmg_2448).
* alpha,alpha-Trehalose => alpha,alpha'-Trehalose 6-phosphate. alpha,alpha-Trehalose + Protein N(pi)-phospho-L-histidine <=> alpha,alpha'-Trehalose 6-phosphate + Protein histidine (R02780, EC 2.7.1.201). Catalysed by sugar PTS system EIIA component: llmg_0453.
* Cellobiose => D-Glucose. Cellobiose + H2O <=> 2 D-Glucose (R00306, EC 3.2.1.21). Catalysed by beta-glucosidase: bglX (llmg_1456); beta-glucosidase: llmg_1004.
* Cellobiose => 6-Phospho-beta-D-glucosyl-(1,4)-D-glucose. Protein N(pi)-phospho-L-histidine + Cellobiose <=> Protein histidine + 6-Phospho-beta-D-glucosyl-(1,4)-D-glucose (R11172, EC 2.7.1.205). Catalysed by cellobiose PTS system EIIA component: ptcA (llmg_0438); cellobiose PTS system EIIB component: ptcB (llmg_0437); cellobiose PTS system EIIC component: celB (llmg_0187), ptcC (llmg_0440), llmg_0963, llmg_1244.
* 6-Phospho-beta-D-glucosyl-(1,4)-D-glucose => D-Glucose 6-phosphate + D-Glucose. 6-Phospho-beta-D-glucosyl-(1,4)-D-glucose + H2O <=> D-Glucose + D-Glucose 6-phosphate (R00839, EC 3.2.1.86). Catalysed by 6-phospho-beta-glucosidase: bglS (llmg_0190), bglA (llmg_0441), ascB (llmg_0751), llmg_0959, llmg_0960, bglH (llmg_1046), bglA2 (llmg_1455), llmg_1738.
* Cellodextrin => Cellobiose + D-Glucose. Cellodextrin + (n-2) H2O <=> (n-2) D-Glucose + Cellobiose (R02887, EC 3.2.1.21). Catalysed by beta-glucosidase: bglX; beta-glucosidase: llmg_1004.
* Starch <=> Dextrin + Maltose (R02112, EC 3.2.1.1, 3.2.1.133). Catalysed by alpha-amylase: amyY (llmg_0743); cyclomaltodextrinase / maltogenic alpha-amylase / neopullulanase: dexC (llmg_0740).
* Maltose => D-Glucose. Maltose + H2O <=> 2 D-Glucose (R00028, EC 3.2.1.20). Catalysed by alpha-glucosidase: agl (llmg_0744), apu (llmg_1869).
* Maltose => D-Glucose + beta-D-Glucose 1-phosphate. Maltose + Orthophosphate <=> D-Glucose + beta-D-Glucose 1-phosphate (R01555, EC 2.4.1.8). Catalysed by maltose phosphorylase: mapA (llmg_0745).
* Maltose => Maltose 6'-phosphate. Protein N(pi)-phospho-L-histidine + Maltose <=> Protein histidine + Maltose 6'-phosphate (R04111, EC 2.7.1.208). Catalysed by sugar PTS system EIIA component: llmg_0453.
* Cyclomaltodextrin => Maltodextrin. Cyclomaltodextrin + H2O <=> Maltodextrin (R03122, EC 3.2.1.54). Catalysed by cyclomaltodextrinase / maltogenic alpha-amylase / neopullulanase: dexC.
* Maltodextrin => Maltose. Maltodextrin + H2O <=> Maltose (R11262, EC 3.2.1.1, 3.2.1.133). Catalysed by alpha-amylase: amyY; cyclomaltodextrinase / maltogenic alpha-amylase / neopullulanase: dexC.
* Sucrose => D-Glucose + D-Fructose. Sucrose + H2O <=> D-Fructose + D-Glucose (R00801, EC 3.2.1.20). Catalysed by alpha-glucosidase: agl, apu.
* D-Fructose => D-Fructose 6-phosphate. ATP + D-Fructose <=> ADP + D-Fructose 6-phosphate (R00760, EC 2.7.1.4). Catalysed by fructokinase: scrK (llmg_1006).
* Sucrose => Sucrose 6-phosphate. Sucrose + Protein N(pi)-phospho-L-histidine <=> Sucrose 6-phosphate + Protein histidine (R00811, EC 2.7.1.211). Catalysed by sucrose PTS system EIIBCA or EIIBC component: llmg_1426.
* 1,3-beta-D-Glucan => D-Glucose. 1,3-beta-D-Glucan + H2O <=> D-Glucose + 1,3-beta-D-Glucan (R00308, EC 3.2.1.58). Catalysed by glucan 1,3-beta-glucosidase: llmg_1321.
* beta-D-Glucoside => D-Glucose. beta-D-Glucoside + H2O <=> D-Glucose + ROH (R03527, EC 3.2.1.21). Catalysed by beta-glucosidase: bglX; beta-glucosidase: llmg_1004.

Compounds on the reference map, across all species:
UDP-glucose; D-Glucose; D-Fructose 6-phosphate; Sucrose; D-Glucose 6-phosphate; D-Fructose; D-Glucose 1-phosphate; Cellobiose; Maltose; Isomaltose; Starch; Dextran; GDP-glucose; ADP-glucose; CDP-glucose; beta-D-Glucose 1-phosphate; alpha,alpha'-Trehalose 6-phosphate; Amylose; Dextrin; Cellulose; beta-D-Glucoside; 1,3-beta-D-Glucan; Cyclomaltodextrin; alpha,alpha-Trehalose; alpha-D-Glucose 1,6-bisphosphate; Levanbiose; Cellodextrin; Maltodextrin; Sucrose 6'-phosphate; Maltose 6'-phosphate; (2,1-beta-D-Fructosyl)n; 6-Phospho-beta-D-glucosyl-(1,4)-D-glucose; 3-Ketosucrose; Levan; 1-alpha-D-[(1->4)-alpha-D-Glucosyl](n-1)-alpha-D-glucopyranoside; Sucrose 6-phosphate; alpha-Maltose 1-phosphate

Name of this pathway: Starch and sucrose metabolism - Lactococcus lactis subsp. cremoris MG1363
KEGG pathway llm00500
Class: Metabolism > Carbohydrate metabolism

Modules complete in this genome:
* Glycogen biosynthesis, glucose-1P => glycogen/starch (M00854)

Related pathways:
* Glycolysis / Gluconeogenesis; Amino sugar and nucleotide sugar metabolism
